One subsystem of AGORA2 Shigella flexneri CDC 796 83, a genome-scale metabolic model of Shigella flexneri CDC 796 83, version 2.01: 12 reactions and 13 genes.

1. 4-amino-5-hydroxymethyl-2-methylpyrimidine synthetase
   5-amino-1-(5-phospho-D-ribosyl)imidazole + H2O -> 4-Amino-5-hydroxymethyl-2-methylpyrimidine + glycolaldehyde + 0.5 O2 + phosphate  (cytosol)
   Genes: SGF_RS13105

2. hydroxymethylpyrimidine kinase (ATP), EC 2.7.1.49
   4-Amino-5-hydroxymethyl-2-methylpyrimidine + ATP -> 4-Amino-2-methyl-5-phosphomethylpyrimidine + ADP + H+  (cytosol)
   Genes: SGF_RS19520

3. phosphomethylpyrimidine kinase, EC 2.7.4.7
   4-Amino-2-methyl-5-phosphomethylpyrimidine + ATP -> 2-Methyl-4-amino-5-hydroxymethylpyrimidine diphosphate + ADP  (cytosol)
   Genes: 945360.3.349_18.peg

4. thiamine-phosphate diphosphorylase, EC 2.5.1.3
   2-Methyl-4-amino-5-hydroxymethylpyrimidine diphosphate + 4-Methyl-5-(2-phosphoethyl)-thiazole + H+ -> Diphosphate + Thiamin monophosphate  (cytosol)
   Genes: SGF_RS13100

5. thiamine-phosphate kinase, EC 2.7.4.16
   ATP + Thiamin monophosphate -> ADP + Thiamine diphosphate  (cytosol)
   Genes: SGF_RS13520

6. Thiamine-phosphate diphosphorylase
   2-Methyl-4-amino-5-hydroxymethylpyrimidine diphosphate + 4-Methyl-5-[2-(phosphonooxy)ethyl]-1,3-thiazole-2-carboxylate + 2 H+ <-> CO2 + Diphosphate + Thiamin monophosphate  (cytosol)
   Genes: 945360.3.1839_5.peg

7. 4-amino-2-methyl-5-phosphomethylpyrimidine synthetase
   5-amino-1-(5-phospho-D-ribosyl)imidazole + S-Adenosyl-L-methionine -> 4-Amino-2-methyl-5-phosphomethylpyrimidine + carbon monoxide + 5-Deoxyadenosine + Formate + 2 H+ + L-methionine  (cytosol)
   Genes: 945360.3.1838_16.peg

8. hydroxyethylthiazole kinase, EC 2.7.1.50
   4-Methyl-5-(2-hydroxyethyl)-thiazole + ATP -> 4-Methyl-5-(2-phosphoethyl)-thiazole + ADP + H+  (cytosol)
   Genes: SGF_RS19515

9. tRNA uracil 4-sulfurtransferase
   Adenylyl-[ThiS protein] + S-sulfanylcysteine-[IscS protein] + NADPH <-> AMP + HS-[IscS protein] + NADP+ + Thiocarboxy-[ThiS protein]  (cytosol)
   Genes: 945360.3.1753_21.peg

10. Thiazole synthase
   1-deoxy-D-xylulose 5-phosphate + Iminoglycine + Thiocarboxy-[ThiS protein] <-> 2-[(2R,5Z)-2-Carboxy-4-methylthiazol-5(2H)-ylidene]ethyl phosphate + 2 H2O + H+ + [ThiS protein]  (cytosol)
   Genes: 945360.3.1843.peg

11. thiazole phosphate synthesis
   ATP + L-cysteine + 1-deoxy-D-xylulose 5-phosphate + L-tyrosine -> 4-Hydroxy-benzyl alcohol + 4-Methyl-5-(2-phosphoethyl)-thiazole + L-alanine + AMP + CO2 + H2O + H+ + Diphosphate  (cytosol)
   Genes: SGF_RS13090 and unknown genes and SGF_RS13095

12. thiamine kinase, EC 2.7.1.89
   ATP + Thiamin -> ADP + H+ + Thiamin monophosphate  (cytosol)
   Genes: SGF_RS06070

Genes: SGF_RS13105, 945360.3.1838_16.peg, 945360.3.1843.peg, SGF_RS19515, SGF_RS19520, 945360.3.349_18.peg, 945360.3.1753_21.peg, SGF_RS13090, SGF_RS13095, SGF_RS06070, SGF_RS13520, SGF_RS13100, 945360.3.1839_5.peg

Subsystem: Thiamine metabolism